Inositol phosphate metabolism in Bifidobacterium ruminantium DSM 6489
Subsystem of AGORA 1.03 Bifidobacterium ruminantium DSM 6489, a genome-scale metabolic model of Bifidobacterium ruminantium DSM 6489. It holds 4 reactions and 2 genes.

reaction | equation | compartment | EC | gene rule | PMID
MI1PI: Myo-inositol-1-phosphate isomerase | 1D-myo-inositol 1-phosphate(2-) <-> D-Glucose 6-phosphate | cytosol | - | g.239970.CDS.1427 | -
MI1PP: Myo-Inositol 1-Phosphatase | H2O + 1D-myo-inositol 1-phosphate(2-) -> myo-inositol + phosphate | cytosol | 3.1.3.25 | g.239970.CDS.710 | -
MI3PP: Myo-Inositol 3-Phosphatase | H2O + 1D-myo-inositol 3-phosphate(2-) -> myo-inositol + phosphate | cytosol | 3.1.3.25 | g.239970.CDS.710 | -
MI4PP: Myo-Inositol 4-Phosphatase | H2O + 1D-myo-inositol 4-phosphate(2-) -> myo-inositol + phosphate | cytosol | 3.1.3.25 | g.239970.CDS.710 | -